Reactions with no subsystem in Escherichia coli KO11
Subsystem of AGORA2 Escherichia coli KO11, a genome-scale metabolic model of Escherichia coli KO11, version 2.01. It holds 36 reactions and 11 genes.

1. ATP synthase (four protons for one ATP), periplasmatic
   ADP [cytosol] + 4 H+ [periplasm] + phosphate [cytosol] => ATP [cytosol] + H2O [cytosol] + 3 H+ [cytosol]

2. cytochrome oxidase bd (ubiquinol-8: 2 protons), periplasmatic
   2 H+ [cytosol] + 0.5 O2 [cytosol] + Ubiquinol-8 [cytosol] => H2O [cytosol] + 2 H+ [periplasm] + Ubiquinone-8 [cytosol]

3. formate dehydrogenase (quinone-8: 2 protons), periplasmatic
   Formate [cytosol] + 3 H+ [cytosol] + Ubiquinone-8 [cytosol] => CO2 [cytosol] + 2 H+ [periplasm] + Ubiquinol-8 [cytosol]

4. FMNH2-dependent monooxygenase, EC 1.14.14.5
   Reduced FMN + Isethionic acid + O2 => FMN + glycolaldehyde + H2O + H+ + Sulfite  (cytosol)
   Genes: KO11_RS18925

5. FMNH2-dependent monooxygenase (methanesulfonate), EC 1.14.14.34, 1.14.14.5, 1.14.14.
   Reduced FMN + methanesulfonate + O2 => formaldehyde + FMN + H2O + H+ + Sulfite  (cytosol)
   Genes: KO11_RS18925

6. FMNH2-dependent monooxygenase (ethanesulfonate)
   ethanesulfonate + Reduced FMN + O2 => Acetaldehyde + FMN + H2O + H+ + Sulfite  (cytosol)
   Genes: KO11_RS18925

7. FMNH2-dependent monooxygenase (butanesulfonate), EC 1.14.14.5
   butanesulfonate + Reduced FMN + O2 => Butanal + FMN + H2O + H+ + Sulfite  (cytosol)
   Genes: KO11_RS18925

8. FMN-dependent monooxygenase (hexanesulfonate)
   Reduced FMN + hexanesulfonate + O2 => FMN + H2O + H+ + hexanal + Sulfite  (cytosol)
   Genes: KO11_RS18925

9. FMNH2-dependent monooxygenase (sulfoacetate)
   Reduced FMN + O2 + sulfoacetate => FMN + glyoxylate + H2O + H+ + Sulfite  (cytosol)
   Genes: KO11_RS18925

10. frdo, EC 1.18.1.2
   Reduced ferredoxin + NADP+ => Oxidized ferredoxin + H+ + NADPH  (cytosol)
   Genes: KO11_RS02890

11. hydrogen:ferredoxin oxidoreductase, EC 1.12.7.2
   Reduced ferredoxin => Oxidized ferredoxin + Hydrogen  (cytosol)

12. hydrogenase (ubiquinone-8: 2 protons), periplasmatic
   Hydrogen [cytosol] + 2 H+ [cytosol] + Ubiquinone-8 [cytosol] => 2 H+ [periplasm] + Ubiquinol-8 [cytosol]

13. Hydrogenase (menaquinone8: 2 protons), periplasmatic
   Hydrogen [cytosol] + 2 H+ [cytosol] + Menaquinone 8 [cytosol] => 2 H+ [periplasm] + Menaquinol 8 [cytosol]

14. Cytochrome oxidase, proton pump (Menaquinol), periplasmatic
   4 H+ [cytosol] + Menaquinol 8 [cytosol] + 0.5 O2 [cytosol] => H2O [cytosol] + 4 H+ [periplasm] + Menaquinone 8 [cytosol]

15. NADH dehydrogenase (menaquinone-8 & 0 protons), EC 1.6.5.3
   H+ + Menaquinone 8 + NADH => Menaquinol 8 + NAD+  (cytosol)
   Genes: KO11_RS18000

16. cytochrome oxidase bd (menaquinol-8: 2 protons), periplasmatic
   2 H+ [cytosol] + Menaquinol 8 [cytosol] + 0.5 O2 [cytosol] => H2O [cytosol] + 2 H+ [periplasm] + Menaquinone 8 [cytosol]

17. bio1
   0.0079397 10-Formyltetrahydrofolate + 0.0079397 2-Demethylmenaquinone 8 + 0.0079397 5-Methyltetrahydrofolate + 0.0079397 acyl carrier protein + 0.0018061 Peptidoglycan polymer (n subunits) + 0.0079397 Adenosylcobalamin + 0.26756 L-alanine + 0.0079397 S-Adenosyl-L-methionine + 0.1934 L-arginine + 0.14833 L-asparagine + 0.14833 L-aspartate + 41.2914 ATP + 0.0079397 calcium(2+) + 0.0079397 Chloride + 0.0085871 cardiolipin (tetraoctadecanoyl, n-C18:0) + 0.0085871 cardiolipin (14-methyl-hexadecanoyl, anteiso-C17) + 0.0085871 cardiolipin (15-methyl-hexadecanoyl, iso-C17) + 0.0079397 CoA + 0.0079397 Co2+ + 0.025039 core oligosaccharide lipid A + 0.026124 CTP + 0.0079397 Cu2+ + 0.056954 L-cysteine + 0.013222 dATP + 0.013652 dCTP + 0.013652 dGTP + DNA replication + 0.013222 dTTP + 0.0079397 FAD + 0.0079397 Fe2+ + 0.0079397 Fe3+ + 0.261 L-glutamine + 0.261 L-glutamate + 0.40933 Glycine + 0.0079397 Reduced glutathione + 0.042403 GTP + 41.257 H+ + 0.081948 L-histidine + 0.27043 L-isoleucine + 0.0079397 potassium + 0.02504 KDO(2)-lipid IV(A) with laurate + 0.34746 L-leucine + 0.3237 L-lysine + 0.1135 L-methionine + 0.0079397 magnesium + 0.0079397 Mn2+ + 0.0079397 Menaquinone 8 + 0.0079397 NAD+ + 0.0079397 NADP+ + 0.0085871 phosphatidylethanolamine (dioctadecanoyl, n-C18:0) + 0.0085871 Phosphatidylethanolamine (14-methyl-hexadecanoyl, anteiso-C17) + 0.0085871 Phosphatidylethanolamine (15-methyl-hexadecanoyl, iso-C17) + 0.0085871 Phosphatidylglycerol (dioctadecanoyl, n-C18:0) + 0.0085871 Phosphatidylglycerol (14-methyl-hexadecanoyl, anteiso-C17) + 0.0085871 Phosphatidylglycerol (15-methyl-hexadecanoyl, iso-C17) + 0.17619 L-phenylalanine + 0.0079397 Protoheme + 0.16103 L-proline + Protein biosynthesis + 0.0079397 Putrescine + 0.0079397 Pyridoxal 5-phosphate + 0.0079397 Ubiquinone-8 + 0.0079397 Riboflavin + RNA transcription + 0.21675 L-serine + 0.0079397 Siroheme + 0.0079397 sulfate + 0.0079397 Spermidine + 0.0079397 5,6,7,8-Tetrahydrofolate + 0.0079397 Thiamine diphosphate + 0.18684 L-threonine + 0.054496 L-tryptophan + 0.11104 L-tyrosine + 0.0018061 Undecaprenyl diphosphate + 0.028225 UTP + 0.30772 L-valine + 0.0079397 Zinc => 0.0072242 Peptidoglycan polymer (n-1 subunits) + 41.257 ADP + 0.0079397 apoprotein + Produced biomass + 0.0079397 Cobinamide + 0.0079397 5,6-Dimethylbenzimidazole + 45.354 H2O + 41.2491 phosphate + 0.18489 Diphosphate  (cytosol)

18. Dimethyl sulfoxide reductase (Menaquinol 8), EC 1.8.5.3
   Dimethyl sulfoxide + Menaquinol 8 => Dimethyl sulfide + H2O + Menaquinone 8  (cytosol)
   Genes: KO11_RS19915 and KO11_RS19925 and KO11_RS19920

19. Dimethyl sulfoxide reductase (Menaquinol), periplasmatic
   Dimethyl sulfoxide [periplasm] + Menaquinol 8 [cytosol] => Dimethyl sulfide [periplasm] + H2O [periplasm] + Menaquinone 8 [cytosol]

20. Ammonia-forming cytochrome c nitrite reductase, periplasmic (Menaquinol), periplasmatic
   2 H+ [periplasm] + 3 Menaquinol 8 [cytosol] + Nitrite [periplasm] => 2 H2O [periplasm] + 3 Menaquinone 8 [cytosol] + Ammonium [periplasm]

21. Nitrate reductase (Menaquinol-8), periplasmatic
   2 H+ [cytosol] + Menaquinol 8 [cytosol] + Nitrate [cytosol] => H2O [cytosol] + 2 H+ [periplasm] + Menaquinone 8 [cytosol] + Nitrite [cytosol]

22. Cytochrome c nitrite reductase, EC 1.7.2.2
   6 Ferricytochrome c + 2 H2O + Ammonium <=> 6 Ferrocytochrome C + 8 H+ + Nitrite  (cytosol)
   Genes: KO11_RS02090

23. Respiratory nitrate reductase, periplasmic (Menaquinol), periplasmatic
   Menaquinol 8 [cytosol] + Nitrate [periplasm] => H2O [periplasm] + Menaquinone 8 [cytosol] + Nitrite [periplasm]

24. Ammonia-forming cytochrome c nitrite reductase, periplasmic (Ubiquinol), periplasmatic
   2 H+ [periplasm] + Nitrite [periplasm] + 3 Ubiquinol-8 [cytosol] => 2 H2O [periplasm] + Ammonium [periplasm] + 3 Ubiquinone-8 [cytosol]

25. Trimethylamine N-oxide reductase (menaquinol 8), EC 1.6.6.9
   H+ + Menaquinol 8 + Trimethylamine N-oxide => H2O + Menaquinone 8 + trimethylamine  (cytosol)
   Genes: KO11_RS19920 and KO11_RS19925 and KO11_RS19915

26. Trimethylamine N-oxide reductase menaquinol 8 (extracellular) irreversible, periplasmatic
   H+ [periplasm] + Menaquinol 8 [cytosol] + Trimethylamine N-oxide [periplasm] => H2O [periplasm] + Menaquinone 8 [cytosol] + trimethylamine [periplasm]

27. Trimethylamine N-oxide reductase demethylmenaquinol 8 (extracellular), periplasmatic
   2-Demethylmenaquinol 8 [cytosol] + H+ [periplasm] + Trimethylamine N-oxide [periplasm] <=> 2-Demethylmenaquinone 8 [cytosol] + H2O [periplasm] + trimethylamine [periplasm]

28. Hydrogenase (Demethylmenaquinone-8: 2 protons), EC 1.12.99.6
   2-Demethylmenaquinone 8 + Hydrogen => 2-Demethylmenaquinol 8  (cytosol)
   Genes: (KO11_RS18730 or KO11_RS08065) and (KO11_RS08080 or KO11_RS18725)

29. Dimethyl sulfoxide reductase (Demethylmenaquinol 8), EC 1.8.5.3
   2-Demethylmenaquinol 8 + Dimethyl sulfoxide => 2-Demethylmenaquinone 8 + Dimethyl sulfide + H2O  (cytosol)
   Genes: KO11_RS19925 and KO11_RS19915 and KO11_RS19920

30. NADH dehydrogenase (demethylmenaquinone-8 & 0 protons), EC 1.6.5.3
   2-Demethylmenaquinone 8 + H+ + NADH => 2-Demethylmenaquinol 8 + NAD+  (cytosol)
   Genes: KO11_RS18000

31. Dimethyl sulfoxide reductase (2-demethylmenaquinone), periplasmatic
   2-Demethylmenaquinol 8 [cytosol] + Dimethyl sulfoxide [periplasm] => 2-Demethylmenaquinone 8 [cytosol] + Dimethyl sulfide [periplasm] + H2O [periplasm]

32. Trimethylamine N-oxide reductase (demethylmenaquinol 8), EC 1.6.6.9
   2-Demethylmenaquinol 8 + H+ + Trimethylamine N-oxide => 2-Demethylmenaquinone 8 + H2O + trimethylamine  (cytosol)
   Genes: KO11_RS19920 and KO11_RS19915 and KO11_RS19925

33. NADH dehydrogenase (ubiquinone-8 ), EC 1.6.5.3
   H+ + NADH + Ubiquinone-8 => NAD+ + Ubiquinol-8  (cytosol)
   Genes: KO11_RS18000

34. NADH dehydrogenase (ubiquinone-8 & 3.5 protons), periplasmatic
   4.5 H+ [cytosol] + NADH [cytosol] + Ubiquinone-8 [cytosol] => 3.5 H+ [periplasm] + NAD+ [cytosol] + Ubiquinol-8 [cytosol]

35. Nitrate reductase (Ubiquinol-8), periplasmatic
   2 H+ [cytosol] + Nitrate [cytosol] + Ubiquinol-8 [cytosol] => H2O [cytosol] + 2 H+ [periplasm] + Nitrite [cytosol] + Ubiquinone-8 [cytosol]

36. Respiratory nitrate reductase, periplasmic (Ubiquinol), periplasmatic
   Nitrate [periplasm] + Ubiquinol-8 [cytosol] => H2O [periplasm] + Nitrite [periplasm] + Ubiquinone-8 [cytosol]